One subsystem of 382_genome (pavan-kumar-s/community_modelling), a genome-scale metabolic model of an organism or community that the file does not name: 12 reactions and 4 genes.

reaction | equation | compartment | EC | gene rule | PMID
L-Tryptophan:2-oxoglutarate aminotransferase | 2-Oxoglutarate + L-Tryptophan ⇌ L-Glutamate + Indolepyruvate | cytosol | 2.6.1.27 | NODE_1_2855921_2857111 or NODE_2_78415_77228 | -
5-Hydroxy-L-tryptophan:2-oxoglutarate aminotransferase | 2-Oxoglutarate + 5-Hydroxy-L-tryptophan ⇌ L-Glutamate + 5-Hydroxyindolepyruvate | cytosol | 2.6.1.27 | NODE_1_2855921_2857111 or NODE_2_78415_77228 | -
Indolelactate:NAD+ oxidoreductase | NAD + Indolelactate ⇌ H+ + NADH + Indolepyruvate | cytosol | 1.1.1.110, 1.1.1.222 | NODE_2_573425_572439 | -
Phenyllactate:NAD+ oxidoreductase | NAD + PLCT ⇌ H+ + NADH + Phenylpyruvate | cytosol | 1.1.1.237 | NODE_2_573425_572439 or NODE_3_55344_56426 | -
Phenyllactate:NADP+ oxidoreductase | NADP + PLCT ⇌ H+ + NADPH + Phenylpyruvate | cytosol | 1.1.1.237 | NODE_2_573425_572439 or NODE_3_55344_56426 | -
4-hydroxyphenyllactate:NAD+ oxidoreductase | NAD + HPL ⇌ H+ + NADH + p-hydroxyphenylpyruvate | cytosol | 1.1.1.237 | NODE_2_573425_572439 or NODE_3_55344_56426 | -
(R)-3-(4-hydroxyphenyl)lactate:NAD+ 2-oxidoreductase | NAD + (R)-3-(4-Hydroxyphenyl)lactate ⇌ H+ + NADH + p-hydroxyphenylpyruvate | cytosol | 1.1.1.110, 1.1.1.222 | NODE_2_573425_572439 | -
4-Hydroxyphenyllactate:NADP+ oxidoreductase | NADP + HPL ⇌ H+ + NADPH + p-hydroxyphenylpyruvate | cytosol | 1.1.1.237 | NODE_2_573425_572439 or NODE_3_55344_56426 | -
(R)-3-(4-hydroxyphenyl)lactate:NADP+ 2-oxidoreductase | NADP + (R)-3-(4-Hydroxyphenyl)lactate ⇌ H+ + NADPH + p-hydroxyphenylpyruvate | cytosol | 1.1.1.110, 1.1.1.222 | NODE_2_573425_572439 | -
(E)-cinnamoyl-CoA:(R)-phenyllactate CoA-transferase | H+ + PLCT + Cinnamoyl-CoA → (E)-Cinnamate + (R)-Phenyllactyl-CoA | cytosol | 2.8.3.17 | - | -
3-(aryl)acryloyl-CoA:(R)-3-(aryl)lactate CoA-transferase | Indolelactate + (E)-3-(indol-3-yl)acryloyl-CoA ⇌ (R)-3-(indol-3-yl)lactoyl-CoA + (2E)-3-(1H-indol-3-yl)prop-2-enoate | cytosol | 2.8.3.17 | - | -
3-(aryl)acryloyl-CoA:(R)-3-(aryl)lactate CoA-transferase | (R)-3-(4-Hydroxyphenyl)lactate + 4-Coumaroyl-CoA ⇌ 4-Coumarate + (2R)-2-hydroxy-3-(4-hydroxyphenyl)propanoyl-CoA | cytosol | 2.8.3.17 | - | -

Genes: NODE_1_2855921_2857111, NODE_2_78415_77228, NODE_2_573425_572439, NODE_3_55344_56426

Subsystem: PWY-8017-2